One subsystem of Cryptococcus_gattii_nt_10_gca_000935105.Cryp_gatt_NT-10_V1-O--161.4899768061569 (zoey-rw/soil_microbe_GEMs), a genome-scale metabolic model of Cryptococcus gattii: 10 reactions and 10 genes.
The model file names no subsystems; reactions are grouped by the subsystem or pathway that their identifiers have in BiGG, VMH, KEGG or MetaCyc, so a group may be only a fragment of its pathway.

1. 5-aminolevulinate hydro-lyase (adding 5-aminolevulinate and cyclizing porphobilinogen-forming) (4.2.1.24
   2 5-amino-4-oxopentanoate + H+ => 2 H2O + porphobilinogen(1-)  (cytosol)
   Genes: KJE00374

2. porphobilinogen:(4-[2-carboxyethyl]-3-[carboxymethyl]pyrrol-2-yl)methyltransferase (hydrolysing) (2.5.1.61)
   H2O + 4 porphobilinogen(1-) => hydroxymethylbilane + 4 ammonium  (cytosol)
   Genes: KJE02065

3. Hydroxymethylbilane hydro-lyase(cyclizing) (4.2.1.75)
   hydroxymethylbilane => H2O + uroporphyrinogen III(8-)  (cytosol)
   Genes: KJE05702

4. S-adenosyl-L-methionine:uroporphyrin-III C-methyltransferase (2.1.1.107)
   2 S-adenosyl-L-methionine zwitterion + uroporphyrinogen III(8-) => 2 S-adenosyl-L-homocysteine zwitterion + dihydrosirohydrochlorin + 4 H+  (cytosol)
   Genes: KJE03673

5. S-Adenosyl-L-methionine:uroporphyrin-III C-methyltransferase (1.3.1.76)
   dihydrosirohydrochlorin + NAD(1-) => H+ + NADH(2-) + sirohydrochlorin(8-)  (cytosol)
   Genes: KJE04260

6. S-Adenosyl-L-methionine:uroporphyrin-III C-methyltransferase (4.99.1.4)
   iron(2+) + sirohydrochlorin(8-) => 2 H+ + siroheme(8-)  (cytosol)
   Genes: KJE04260

7. Uroporphyrinogen-III carboxy-lyase (4.1.1.37)
   4 H+ + uroporphyrinogen III(8-) => 4 CO2 + coproporphyrinogen III(4-)  (cytosol)
   Genes: KJD99864

8. Coproporphyrinogen:oxygen oxidoreductase(decarboxylating) (1.3.3.3)
   coproporphyrinogen III(4-) + 2 H+ + dioxygen => 2 CO2 + 2 H2O + protoporphyrinogen(2-)  (cytosol)
   Genes: KJE04870

9. Cytochrome c apocytochrome-c-lyase (4.4.1.17)
   ferroheme b <=> ferrocytochrome c  (mitochondrion)
   Genes: KJE04238 or KJE05879

10. L-glutamate:tRNA(Glu) ligase (AMP-forming) (6.1.1.17|6.1.1.24)
   ATP(4-) + L-glutamate + tRNA(Glu) => AMP(2-) + Glu-tRNA(Glu) + diphosphate(3-)  (cytosol)
   Genes: KJE00892

Genes: KJE04260, KJE04870, KJE03673, KJE02065, KJD99864, KJE00374, KJE05702, KJE04238, KJE05879, KJE00892

Subsystem: Porphyrin and chlorophyll metabolism